AGORA2 Escherichia coli DEC10C: Terpenoid backbone biosynthesis
Organism: Escherichia coli DEC10C
20 reactions and 16 genes.

reaction | equation | compartment | EC | gene rule | PMID
DXPS: 1-deoxy-D-xylulose 5-phosphate synthase | Glyceraldehyde 3-phosphate + H+ + Pyruvate → CO2 + 1-deoxy-D-xylulose 5-phosphate | cytosol | 4.1.3.37 | 868182.3.714.peg | -
DXPRIr: 1-deoxy-D-xylulose reductoisomerase, reversible | 1-deoxy-D-xylulose 5-phosphate + H+ + NADPH ⇌ 2-C-methyl-D-erythritol 4-phosphate + NADP+ | cytosol | 1.1.1.267 | BD55_RS01865 or WP_000811923.1 | -
MEPCT: 2-C-methyl-D-erythritol 4-phosphate cytidylyltransferase | 2-C-methyl-D-erythritol 4-phosphate + CTP + H+ → 4-(cytidine 5-diphospho)-2-C-methyl-D-erythritol + Diphosphate | cytosol | 2.7.7.60 | WP_000246138.1 or BD55_RS20600 | -
CDPMEK: 4-(cytidine 5-diphospho)-2-C-methyl-D-erythritol kinase | 4-(cytidine 5-diphospho)-2-C-methyl-D-erythritol + ATP → 2-phospho-4-(cytidine 5-diphospho)-2-C-methyl-D-erythritol + ADP + H+ | cytosol | 2.7.1.148 | BD55_RS10240 | -
MECDPS: 2-C-methyl-D-erythritol 2,4-cyclodiphosphate synthase | 2-phospho-4-(cytidine 5-diphospho)-2-C-methyl-D-erythritol → 2-C-methyl-D-erythritol 2,4-cyclodiphosphate + CMP | cytosol | 4.6.1.12 | BD55_RS20595 or WP_001219242.1 | -
MECDPDH2: 2C-methyl-D-erythritol 2,4 cyclodiphosphate dehydratase | 2-C-methyl-D-erythritol 2,4-cyclodiphosphate + NADH → 1-hydroxy-2-methyl-2-(E)-butenyl 4-diphosphate + H2O + NAD+ | cytosol | 1.17.7.1 | BD55_RS19175 | -
DMPPS: 1-hydroxy-2-methyl-2-(E)-butenyl 4-diphosphate reductase (dmpp) | 1-hydroxy-2-methyl-2-(E)-butenyl 4-diphosphate + H+ + NADH → Dimethylallyl diphosphate + H2O + NAD+ | cytosol | 1.17.1.2 | WP_001166395.1 or BD55_RS01110 | -
DMADPMAT: Dimethylallyl-diphosphate:aspulvinone-E dimethylallyltransferase | Aspulvinone E + 2 Dimethylallyl diphosphate ⇌ Aspulvinone H + 2 Diphosphate | cytosol | - | BD55_RS27500 | -
DMPPS2r: 4-hydroxy-3-methylbut-2-enyl diphosphate reductase (NADP), reversible | 1-hydroxy-2-methyl-2-(E)-butenyl 4-diphosphate + H+ + NADPH ⇌ Dimethylallyl diphosphate + H2O + NADP+ | cytosol | 1.17.1.2 | BD55_RS01110 or WP_001166395.1 | -
LCNGDMAT: dimethylallyl-diphosphate:leachianone-G 2-dimethylallyltransferase | Dimethylallyl diphosphate + Leachianone G ⇌ Diphosphate + Sophoraflavanone G | cytosol | - | BD55_RS28505 | -
NGNDMAT: dimethylallyl-diphosphate:naringenin 8-dimethylallyltransferase | Dimethylallyl diphosphate + Naringenin ⇌ Flavaprenin + Diphosphate | cytosol | - | BD55_RS25015 | -
IPDPS: 1-hydroxy-2-methyl-2-(E)-butenyl 4-diphosphate reductase (ipdp) | 1-hydroxy-2-methyl-2-(E)-butenyl 4-diphosphate + H+ + NADH → H2O + Isopentenyl diphosphate + NAD+ | cytosol | 1.17.1.2 | BD55_RS01110 or WP_001166395.1 | -
GGTT: geranylgeranyltranstransferase | 2-trans,6-trans,10-trans-geranylgeranyl diphosphate(3-) + Isopentenyl diphosphate → all-trans-Pentaprenyl diphosphate + Diphosphate | cytosol | 2.5.1.81 | BD55_RS23135 | -
PPTT: trans-pentaprenyltranstransferase | Isopentenyl diphosphate + all-trans-Pentaprenyl diphosphate → all-trans-Hexaprenyl diphosphate + Diphosphate | cytosol | 2.5.1.90 | BD55_RS23135 | -
HEXTT: trans-hexaprenyltranstransferase | all-trans-Hexaprenyl diphosphate + Isopentenyl diphosphate → all-trans-Heptaprenyl diphosphate + Diphosphate | cytosol | 2.5.1.30 | BD55_RS23135 | -
HETT: all-trans-Heptaprenyltransferase | all-trans-Heptaprenyl diphosphate + Isopentenyl diphosphate → all-trans-Octaprenyl diphosphate + Diphosphate | cytosol | 2.5.1.90 | BD55_RS23135 | -
PREN: prenyl transferase | Farnesyl diphosphate + 4 Isopentenyl diphosphate → all-trans-Heptaprenyl diphosphate + 4 Diphosphate | cytosol | 2.5.1.30 | - | -
IPDPS2: isopentenyl-diphosphateNAD(P)+ oxidoreductase | 1-hydroxy-2-methyl-2-(E)-butenyl 4-diphosphate + H+ + NADPH → H2O + Isopentenyl diphosphate + NADP+ | cytosol | 1.17.1.2 | BD55_RS01110 or WP_001166395.1 | -
PCYSOR: S-prenyl-L-cysteine:oxygen oxidoreductase | H2O + O2 + Prenyl-L-cysteine → L-cysteine + Hydrogen peroxide + Prenal | cytosol | - | WP_001295196.1 | -
SDPNPT: solanesyl-diphosphate:4-hydroxybenzoate nonaprenyltransferase | 4-hydroxybenzoate + all-trans-Nonaprenyl diphosphate; solanesyl diphosphate ⇌ Nonaprenyl-4-hydroxybenzoate + Diphosphate | cytosol | - | BD55_RS27500 | -